One subsystem of Planktothrix_agardhii_NIVA-CYA_56_3_net_KBase_model (jackmeersman/ComputationalBiologyResearch), a genome-scale metabolic model of Planktothrix agardhii: 11 reactions and 10 genes.
The model file names no subsystems; reactions are grouped by the subsystem or pathway that their identifiers have in BiGG, VMH, KEGG or MetaCyc, so a group may be only a fragment of its pathway.

1. (S)-2-Aceto-2-hydroxybutanoate:NADP+ oxidoreductase (isomerizing), EC 1.1.1.86, 5.4.99.3
   2-Aceto-2-hydroxybutanoate <=> (R)-3-Hydroxy-3-methyl-2-oxopentanoate  (cytosol_0)
   Genes: ((kb|g.215753.CDS.3940)) or ((kb|g.215753.CDS.3940))

2. 2 3 Dihydroxy 3 methylpentanoate NADP oxidoreductase isomerizing, EC 1.1.1.86
   NADP + 2,3-Dihydroxy-3-methylvalerate <=> NADPH + H+ + (R)-3-Hydroxy-3-methyl-2-oxopentanoate  (cytosol_0)
   Genes: ((kb|g.215753.CDS.3940)) or ((kb|g.215753.CDS.3940))

3. L-Valine:pyruvate aminotransferase, EC 2.6.1.66
   Pyruvate + L-Valine <=> L-Alanine + 3-Methyl-2-oxobutanoate  (cytosol_0)
   Genes: kb|g.215753.CDS.3574

4. acetyl CoA 3 methyl 2 oxobutanoate C acetyltransferase thioester hydrolysing carboxymethyl forming, EC 2.3.3.13, 4.1.3.12
   H2O + Acetyl-CoA + 3-Methyl-2-oxobutanoate => CoA + H+ + 2-Isopropylmalate  (cytosol_0)
   Genes: kb|g.215753.CDS.2885 or kb|g.215753.CDS.4684

5. 2-Isopropylmalate hydro-lyase, EC 4.2.1.33
   2-Isopropylmalate <=> H2O + 2-Isopropylmaleate  (cytosol_0)
   Genes: ((kb|g.215753.CDS.3259)) or ((kb|g.215753.CDS.3535 or kb|g.215753.CDS.4641)) or ((kb|g.215753.CDS.3535 or kb|g.215753.CDS.4641) and (kb|g.215753.CDS.3259))

6. 3-Isopropylmalate hydro-lyase, EC 4.2.1.33
   3-Isopropylmalate <=> H2O + 2-Isopropylmaleate  (cytosol_0)
   Genes: ((kb|g.215753.CDS.3259)) or ((kb|g.215753.CDS.3535 or kb|g.215753.CDS.4641)) or ((kb|g.215753.CDS.4641 or kb|g.215753.CDS.3535) and (kb|g.215753.CDS.3259))

7. 3-Isopropylmalate:NAD+ oxidoreductase, EC 1.1.1.85
   NAD + 3-Isopropylmalate <=> NADH + H+ + 2-isopropyl-3-oxosuccinate  (cytosol_0)
   Genes: ((kb|g.215753.CDS.284 or kb|g.215753.CDS.4363)) or ((kb|g.215753.CDS.284 or kb|g.215753.CDS.4363))

8. 2-Oxo-4-methyl-3-carboxypentanoate decarboxylation
   H+ + 2-isopropyl-3-oxosuccinate => CO2 + 4MOP  (cytosol_0)
   Genes: kb|g.215753.CDS.4363 or kb|g.215753.CDS.284

9. 2 3 Dihydroxy 3 methylpentanoate hydro lyase, EC 4.2.1.9
   2,3-Dihydroxy-3-methylvalerate => H2O + 3MOP  (cytosol_0)
   Genes: kb|g.215753.CDS.886

10. 2R 3S 3 methylmalate NAD oxidoreductase, EC 1.1.1.85
   NADH + CO2 + 2-Oxobutyrate <=> NAD + D-erythro-3-Methylmalate  (cytosol_0)
   Genes: kb|g.215753.CDS.4363 or kb|g.215753.CDS.284

11. 2 3 Dihydroxy 3 methylbutanoate NADP oxidoreductase isomerizing, EC 1.1.1.86
   NADP + 2,3-Dihydroxy-isovalerate <=> NADPH + H+ + 2-Oxo-3-hydroxyisovalerate  (cytosol_0)
   Genes: ((kb|g.215753.CDS.3940)) or ((kb|g.215753.CDS.3940))

Subsystem: Valine, leucine and isoleucine biosynthesis